One subsystem of KBase model GCF_000177535.2, a genome-scale metabolic model of Corynebacterium resistens DSM 45100: 52 reactions and 35 genes.
The model file names no subsystems; reactions are grouped by the subsystem or pathway that their identifiers have in BiGG, VMH, KEGG or MetaCyc, so a group may be only a fragment of its pathway.

- ATP + AMP + H+ <=> 2 ADP in the cytosol. ATP:AMP phosphotransferase (EC 2.7.4.3), encoded by CRES_RS09560.
- H+ + 5'-Phosphoribosyl-4-carboxy-5-aminoimidazole => CO2 + AIR in the cytosol. 1-(5-Phospho-D-ribosyl)-5-amino-4-imidazolecarboxylate carboxy-lyase (EC 4.1.1.21), encoded by (CRES_RS09035 and CRES_RS09030) or CRES_RS09035 or CRES_RS09030.
- ATP + 5'-Phosphoribosylformylglycinamidine <=> ADP + Phosphate + H+ + AIR in the cytosol. 2-(Formamido)-N1-(5-phosphoribosyl)acetamidine cyclo-ligase (ADP-forming) (EC 6.3.3.1), encoded by CRES_RS00655.
- H2O + dGMP => Phosphate + Deoxyguanosine in the cytosol. 2'-Deoxyguanosine 5'-monophosphate phosphohydrolase (EC 3.1.3.5), encoded by CRES_RS05775 and CRES_RS05780.
- Phosphate + Deoxyguanosine <=> Guanine + deoxyribose-1-phosphate in the cytosol. Deoxyguanosine:orthophosphate ribosyltransferase (EC 2.4.2.1, 2.4.2.4), encoded by CRES_RS09115.
- Phosphate + Guanosine <=> Guanine + Ribose 1-phosphate in the cytosol. guanosine:phosphate alpha-D-ribosyltransferase (EC 2.4.2.1, 2.4.2.15), encoded by CRES_RS09115.
- PRPP + Guanine => PPi + H+ + GMP in the cytosol. GMP:diphosphate 5-phospho-alpha-D-ribosyltransferase (EC 2.4.2.22, 2.4.2.7, 2.4.2.8), encoded by CRES_RS00965.
- H2O + GMP => Phosphate + Guanosine in the cytosol. Guanosine 5'-monophosphate phosphohydrolase (EC 3.1.3.5), encoded by CRES_RS05775 and CRES_RS05780.
- H2O + Guanosine <=> D-Ribose + Guanine in the cytosol. Guanosine ribohydrolase (EC 3.2.2.1, 3.2.2.8), encoded by CRES_RS11155 and CRES_RS01465.
- H2O + Adenosine <=> D-Ribose + Adenine in the cytosol. Adenosine ribohydrolase (EC 3.2.2.1, 3.2.2.7, 3.2.2.8), encoded by CRES_RS11155 and CRES_RS01465.
- H2O + Xanthosine <=> D-Ribose + XAN in the cytosol. Xanthosine ribohydrolase (EC 3.2.2.1, 3.2.2.8), encoded by CRES_RS11155 and CRES_RS01465.
- H2O + Inosine <=> D-Ribose + HYXN in the cytosol. Inosine ribohydrolase (EC 3.2.2.1, 3.2.2.2, 3.2.2.8), encoded by CRES_RS11155 and CRES_RS01465.
- PRPP + HYXN => PPi + H+ + IMP in the cytosol. IMP:diphosphate phospho-D-ribosyltransferase (EC 2.4.2.8), encoded by CRES_RS00965.
- GTP + L-Aspartate + IMP => Phosphate + GDP + 2 H+ + Adenylosuccinate in the cytosol. IMP:L-aspartate ligase (GDP-forming) (EC 6.3.4.4), encoded by CRES_RS01475.
- Adenylosuccinate <=> AMP + Fumarate in the cytosol. N6-(1,2-dicarboxyethyl)AMP AMP-lyase (fumarate-forming) (EC 4.3.2.2), encoded by CRES_RS00725.
- SAICAR <=> H+ + Fumarate + AICAR in the cytosol. 1-(5'-Phosphoribosyl)-5-amino-4-(N-succinocarboxamide)-imidazole AMP-lyase (EC 4.3.2.2), encoded by CRES_RS00725.
- 10-Formyltetrahydrofolate + AICAR <=> Tetrahydrofolate + FAICAR in the cytosol. 10-Formyltetrahydrofolate:5'-phosphoribosyl-5-amino-4-imidazolecarboxamide formyltransferase (EC 2.1.2.3), encoded by CRES_RS08685.
- 10-Formyltetrahydrofolate + GAR <=> H+ + Tetrahydrofolate + N-Formyl-GAR in the cytosol. 10-Formyltetrahydrofolate:5'-phosphoribosylglycinamide formyltransferase (EC 2.1.2.2), encoded by CRES_RS08690.
- H2O + ATP + L-Glutamine + N-Formyl-GAR => ADP + Phosphate + L-Glutamate + H+ + 5'-Phosphoribosylformylglycinamidine in the cytosol. 5'-Phosphoribosylformylglycinamide:L-glutamine amido-ligase (ADP-forming) (EC 6.3.5.3), encoded by CRES_RS00675 and CRES_RS00680 and CRES_RS00685.
- H2O + IMP <=> FAICAR in the cytosol. IMP 1,2-hydrolase (decyclizing) (EC 2.1.2.3, 3.5.4.10), encoded by CRES_RS08685.
- H2O + IMP => Phosphate + Inosine in the cytosol. Inosine 5'-monophosphate phosphohydrolase (EC 3.1.3.5, 3.1.3.99), encoded by CRES_RS05775 and CRES_RS05780.
- Phosphate + Inosine <=> HYXN + Ribose 1-phosphate in the cytosol. inosine:phosphate alpha-D-ribosyltransferase (EC 2.4.2.1, 2.4.2.15), encoded by CRES_RS09115.
- Phosphate + Deoxyinosine <=> HYXN + deoxyribose-1-phosphate in the cytosol. Deoxyinosine:orthophosphate ribosyltransferase (EC 2.4.2.1, 2.4.2.4), encoded by CRES_RS09115.
- Phosphate + Deoxyadenosine <=> Adenine + deoxyribose-1-phosphate in the cytosol. Deoxyadenosine:orthophosphate ribosyltransferase (EC 2.4.2.1), encoded by CRES_RS09115.
- PRPP + Adenine => PPi + AMP + H+ in the cytosol. AMP:diphosphate phospho-D-ribosyltransferase (EC 2.4.2.7, 2.4.2.8), encoded by CRES_RS05805.
- Phosphate + Adenosine <=> Adenine + Ribose 1-phosphate in the cytosol. Adenosine:phosphate alpha-D-ribosyltransferase (EC 2.4.2.1), encoded by CRES_RS09115.
- Phosphate + Xanthosine <=> XAN + Ribose 1-phosphate in the cytosol. Xanthosine:orthophosphate ribosyltransferase (EC 2.4.2.-, 2.4.2.1), encoded by CRES_RS09115.
- PRPP + XAN => PPi + H+ + XMP in the cytosol. XMP:pyrophosphate phosphoribosyltransferase (EC 2.4.2.22, 2.4.2.8), encoded by CRES_RS00965.
- H2O + XMP => Phosphate + Xanthosine in the cytosol. Xanthosine 5'-phosphate phosphohydrolase (EC 3.1.3.5), encoded by CRES_RS05775 and CRES_RS05780.
- H2O + NAD + IMP <=> NADH + H+ + XMP in the cytosol. IMP:NAD+ oxidoreductase (EC 1.1.1.205), encoded by CRES_RS09360.
- ATP + NH3 + XMP => PPi + AMP + 3 H+ + GMP in the cytosol. Xanthosine-5'-phosphate:ammonia ligase (AMP-forming) (EC 6.3.4.1, 6.3.5.2), no gene assigned.
- ATP + H+ + GMP <=> ADP + GDP in the cytosol. ATP:GMP phosphotransferase (EC 2.7.4.8), encoded by CRES_RS05655.
- 5-Hydroxy-2-oxo-4-ureido-2,5-dihydro-1H-imidazole-5-carboxylate => CO2 + (R)-Allantoin in the cytosol. rxn04457, no gene assigned.
- H2O + L-Glutamine + PRPP => PPi + L-Glutamate + H+ + 5-Phosphoribosylamine in the cytosol. 5-phosphoribosylamine:diphosphate phospho-alpha-D-ribosyltransferase (glutamate-amidating) (EC 2.4.2.14), encoded by CRES_RS00660.
- ATP + Glycine + 5-Phosphoribosylamine => ADP + Phosphate + H+ + GAR in the cytosol. 5-Phospho-D-ribosylamine:glycine ligase (ADP-forming) (EC 6.3.4.13), encoded by CRES_RS00735.
- ATP + GDP <=> ADP + GTP in the cytosol. ATP:GDP phosphotransferase (EC 2.7.4.6), encoded by CRES_RS03280.
- H2O + AMP => Phosphate + Adenosine in the cytosol. Adenosine 5'-monophosphate phosphohydrolase (EC 3.1.3.5), encoded by CRES_RS05775 and CRES_RS05780.
- H2O + H+ + Adenosine => NH3 + Inosine in the cytosol. Adenosine aminohydrolase (EC 3.5.4.4), encoded by CRES_RS09165.
- ATP + H+ + dGMP <=> ADP + dGDP in the cytosol. ATP:(d)GMP phosphotransferase (EC 2.7.4.12, 2.7.4.8), encoded by CRES_RS05655.
- ATP + dGDP <=> ADP + dGTP in the cytosol. ATP:dGDP phosphotransferase (EC 2.7.4.6), encoded by CRES_RS03280.
- ATP + L-Aspartate + 5'-Phosphoribosyl-4-carboxy-5-aminoimidazole => ADP + Phosphate + H+ + SAICAR in the cytosol. 1-(5-Phosphoribosyl)-5-amino-4-carboxyimidazole:L-aspartate ligase (ADP-forming) (EC 6.3.2.6), encoded by CRES_RS00700.
- ATP + IDP <=> ADP + ITP in the cytosol. ATP:IDP phosphotransferase (EC 2.7.4.6), encoded by CRES_RS03280.
- H2O + ADPribose => AMP + 2 H+ + ribose-5-phosphate in the cytosol. ADPribose ribophosphohydrolase (EC 3.6.1.-, 3.6.1.13, 3.6.1.21), encoded by CRES_RS05000.
- ADP + trdrd => H2O + dADP + trdox in the cytosol. 2'-Deoxyadenosine 5'-diphosphate:oxidized-thioredoxin 2'-oxidoreductase (EC 1.17.4.1), encoded by CRES_RS02150 and CRES_RS01170 and CRES_RS02135 and CRES_RS02140 and CRES_RS01165.
- ATP + H+ + dAMP <=> ADP + dADP in the cytosol. ATP:dAMP phosphotransferase (EC 2.7.4.11, 2.7.4.3), encoded by CRES_RS09560.
- ATP + dADP <=> ADP + dATP in the cytosol. ATP:dADP phosphotransferase (EC 2.7.4.6), encoded by CRES_RS03280.
- ATP + Sulfate <=> PPi + APS in the cytosol. ATP:sulfate adenylyltransferase (EC 2.7.7.4), encoded by CRES_RS00785 or CRES_RS00790.
- ATP + GTP <=> AMP + 2 H+ + Guanosine 5'-triphosphate,3'-diphosphate in the cytosol. ATP:GTP 3'-diphosphotransferase (EC 2.7.6.5), encoded by CRES_RS05800.
- ATP => PPi + H+ + cAMP in the cytosol. ATP diphosphate-lyase (cyclizing; 3',5'-cyclic-AMP-forming) (EC 4.6.1.1), encoded by CRES_RS10370 or CRES_RS10370.
- H2O + dAMP => Phosphate + Deoxyadenosine in the cytosol. 2'-Deoxyadenosine 5'-monophosphate phosphohydrolase (EC 3.1.3.5), encoded by CRES_RS05775 and CRES_RS05780.
- H2O + H+ + Deoxyadenosine => NH3 + Deoxyinosine in the cytosol. Deoxyadenosine aminohydrolase (EC 3.5.4.4), encoded by CRES_RS09165.
- GDP + trdrd => H2O + dGDP + trdox in the cytosol. 2'-Deoxyguanosine 5'-diphosphate:oxidized-thioredoxin 2'-oxidoreductase (EC 1.17.4.1), encoded by CRES_RS02150 and CRES_RS01170 and CRES_RS02135 and CRES_RS02140 and CRES_RS01165.

Genes: CRES_RS00965, CRES_RS09115, CRES_RS00725, CRES_RS09560, CRES_RS05775, CRES_RS05780, CRES_RS09035, CRES_RS09030, CRES_RS11155, CRES_RS01465, CRES_RS05805, CRES_RS00660, CRES_RS03280, CRES_RS01475, CRES_RS05655, CRES_RS00700, CRES_RS08685, CRES_RS05000, CRES_RS00735, CRES_RS02150, CRES_RS01170, CRES_RS02135, CRES_RS02140, CRES_RS01165, CRES_RS00785, CRES_RS00790, CRES_RS05800, CRES_RS10370, CRES_RS00655, CRES_RS09360, CRES_RS00675, CRES_RS00680, CRES_RS00685, CRES_RS08690, CRES_RS09165

Subsystem: Purine metabolism